Vitamin B6 metabolism - Erwinia sp. Ejp617
KEGG pathway erj00750
Organism: Erwinia sp. Ejp617 (Prokaryotes > Bacteria > Enterobacteria > Erwinia)
The steps and any description are KEGG's general ones. This genome's genes are matched to them by orthology.
Class: Metabolism > Metabolism of cofactors and vitamins

Pyridoxal phosphate biosynthesis, erythrose-4P => pyridoxal-P (module M00124, complete in this genome)
1) D-Erythrose 4-phosphate <=> 4-Phospho-D-erythronate. D-Erythrose 4-phosphate + NAD+ + H2O <=> 4-Phospho-D-erythronate + NADH + H+ (R01825, EC 1.2.1.72). Catalysed by D-erythrose 4-phosphate dehydrogenase: epd (EJP617_17690).
2) 4-Phospho-D-erythronate <=> 2-Oxo-3-hydroxy-4-phosphobutanoate. 4-Phospho-D-erythronate + NAD+ <=> 2-Oxo-3-hydroxy-4-phosphobutanoate + NADH + H+ (R04210, EC 1.1.1.290). Catalysed by erythronate-4-phosphate dehydrogenase: pdxB (EJP617_34690).
3) 2-Oxo-3-hydroxy-4-phosphobutanoate <=> O-Phospho-4-hydroxy-L-threonine. O-Phospho-4-hydroxy-L-threonine + 2-Oxoglutarate <=> 2-Oxo-3-hydroxy-4-phosphobutanoate + L-Glutamate (R05085, EC 2.6.1.52). Catalysed by phosphoserine aminotransferase: serC (EJP617_24450).
4) O-Phospho-4-hydroxy-L-threonine => 2-Amino-3-oxo-4-phosphonooxybutyrate. O-Phospho-4-hydroxy-L-threonine + NAD+ <=> 2-Amino-3-oxo-4-phosphonooxybutyrate + NADH + H+ (R05681, EC 1.1.1.262). Catalysed by 4-hydroxythreonine-4-phosphate dehydrogenase: pdxA (EJP617_03820).
5) 2-Amino-3-oxo-4-phosphonooxybutyrate => 3-Amino-2-oxopropyl phosphate. 2-Amino-3-oxo-4-phosphonooxybutyrate <=> 3-Amino-2-oxopropyl phosphate + CO2 (R07406, EC 1.1.1.262). Catalysed by 4-hydroxythreonine-4-phosphate dehydrogenase: pdxA.
6) 3-Amino-2-oxopropyl phosphate => Pyridoxine phosphate. 3-Amino-2-oxopropyl phosphate + 1-Deoxy-D-xylulose 5-phosphate <=> Pyridoxine phosphate + Orthophosphate + 2 H2O (R05838, EC 2.6.99.2). Catalysed by pyridoxine 5-phosphate synthase: pdxJ (EJP617_00810).
7) Pyridoxine phosphate => Pyridoxal phosphate. Pyridoxine phosphate + Oxygen <=> Hydrogen peroxide + Pyridoxal phosphate (R00278, EC 1.4.3.5). Catalysed by pyridoxamine 5'-phosphate oxidase: pdxH (EJP617_28430).

Further reactions
O-Phospho-4-hydroxy-L-threonine => 4-Hydroxy-L-threonine. O-Phospho-4-hydroxy-L-threonine + H2O <=> 4-Hydroxy-L-threonine + Orthophosphate (R05086, EC 4.2.3.1). Catalysed by threonine synthase: thrC (EJP617_04070).
Pyridoxal => Pyridoxal phosphate. ATP + Pyridoxal <=> ADP + Pyridoxal phosphate (R00174, EC 2.7.1.35). Catalysed by pyridoxine kinase: pdxY (EJP617_28450).
Pyridoxal phosphate => Pyridoxal. Pyridoxal phosphate + H2O <=> Pyridoxal + Orthophosphate (R00173, EC 3.1.3.74). Catalysed by pyridoxal phosphatase: EJP617_23240; sugar-phosphatase / pyridoxal phosphatase: yigL (EJP617_14120).
Pyridoxine <=> Pyridoxal. Pyridoxine + Oxygen <=> Pyridoxal + Hydrogen peroxide (R01711, EC 1.4.3.5). Catalysed by pyridoxamine 5'-phosphate oxidase: pdxH.
Pyridoxine => Pyridoxine phosphate. ATP + Pyridoxine <=> ADP + Pyridoxine phosphate (R01909, EC 2.7.1.35). Catalysed by pyridoxine kinase: pdxY.
Pyridoxine phosphate => Pyridoxine. Pyridoxine + Orthophosphate <=> Pyridoxine phosphate + H2O (R01911, EC 3.1.3.74). Catalysed by sugar-phosphatase / pyridoxal phosphatase: yigL.
Pyridoxamine phosphate => Pyridoxal phosphate. Pyridoxamine phosphate + H2O + Oxygen <=> Pyridoxal phosphate + Ammonia + Hydrogen peroxide (R00277, EC 1.4.3.5). Catalysed by pyridoxamine 5'-phosphate oxidase: pdxH.
Pyridoxamine <=> Pyridoxal. Pyridoxamine + H2O + Oxygen <=> Pyridoxal + Ammonia + Hydrogen peroxide (R01710, EC 1.4.3.5). Catalysed by pyridoxamine 5'-phosphate oxidase: pdxH.
Pyridoxamine => Pyridoxamine phosphate. ATP + Pyridoxamine <=> ADP + Pyridoxamine phosphate (R02493, EC 2.7.1.35). Catalysed by pyridoxine kinase: pdxY.

Modules complete in this genome
Pyridoxal phosphate biosynthesis, erythrose-4P => pyridoxal-P (M00124)
